# Cardiolipin Biosynthesis CL(18:1(11Z)/18:1(11Z)/18:2(9Z,12Z)/20:3(8Z,11Z,14Z)) (SMP0085047, PW086065)

Organism: Caenorhabditis elegans
Category: Metabolite Pathway / Metabolic

## Summary
Cardiolipin (CL) is an important component of the inner mitochondrial membrane where it constitutes about 20% of the total lipid composition. It is essential for the optimal function of numerous enzymes that are involved in mitochondrial energy metabolism (Wikipedia). Cardiolipin biosynthesis occurs mainly in the mitochondria, but there also exists an alternative synthesis route for CDP-diacylglycerol that takes place in the endoplasmic reticulum. This second route may supplement this pathway. All membrane-localized enzymes are coloured dark green in the image. First, dihydroxyacetone phosphate (or glycerone phosphate) from glycolysis is used by the cytosolic enzyme glycerol-3-phosphate dehydrogenase [NAD(+)] to synthesize sn-glycerol 3-phosphate. Second, the mitochondrial outer membrane enzyme glycerol-3-phosphate acyltransferase esterifies an acyl-group to the sn-1 position of sn-glycerol 3-phosphate to form 1-acyl-sn-glycerol 3-phosphate (lysophosphatidic acid or LPA). Third, the enzyme 1-acyl-sn-glycerol-3-phosphate acyltransferase converts LPA into phosphatidic acid (PA or 1,2-diacyl-sn-glycerol 3-phosphate) by esterifying an acyl-group to the sn-2 position of the glycerol backbone. PA is then transferred to the inner mitochondrial membrane to continue cardiolipin synthesis. Fourth, magnesium-dependent phosphatidate cytidylyltransferase catalyzes the conversion of PA into CDP-diacylglycerol. Fifth, CDP-diacylglycerol--glycerol-3-phosphate 3-phosphatidyltransferase synthesizes phosphatidylglycerophosphate (PGP). Sixth, phosphatidylglycerophosphatase and protein-tyrosine phosphatase dephosphorylates PGP to form phosphatidylglycerol (PG). Last, cardiolipin synthase catalyzes the synthesis of cardiolipin by transferring a phosphatidyl group from a second CDP-diacylglycerol to PG.

## Proteins
Probable glycerol-3-phosphate dehydrogenase 2 (gpdh-2, P34517); Probable cardiolipin synthase (CMP-forming) (crls-1, O01916); Uncharacterized protein (F13D11.3, Q19388); CDP-diacylglycerol--glycerol-3-phosphate 3-phosphatidyltransferase (pgs-1, Q9BL79); Phosphatidate cytidylyltransferase (cdgs-1, P53439); Putative 1-acyl-sn-glycerol-3-phosphate acyltransferase acl-1 (acl-1, Q93841); Probable glycerol-3-phosphate acyltransferase, mitochondrial (acl-6, Q22949)

## Metabolites
CDP-DG(18:1(11Z)/18:1(11Z)); CDP-DG(18:2(9Z,12Z)/20:3(8Z,11Z,14Z)); CL(18:1(11Z)/18:1(11Z)/18:2(9Z,12Z)/20:3(8Z,11Z,14Z)); Coenzyme A; Cytidine monophosphate; Cytidine triphosphate; Dihydroxyacetone phosphate; Glycerol 3-phosphate; Hydrogen Ion; LPA(18:1(11Z)/0:0); NAD; NADH; PA(18:1(11Z)/18:1(11Z)); PG(18:1(11Z)/18:1(11Z)); PGP(18:1(11Z)/18:1(11Z)); Phosphate; Pyrophosphate; Water; cis-Vaccenoyl-CoA

## Reactions and transport
1. NADH + Dihydroxyacetone phosphate + Hydrogen Ion => NAD + Glycerol 3-phosphate; catalysed by Glycerol-3-phosphate dehydrogenase [NAD(+)], cytoplasmic (gpdh-2)
2. Glycerol 3-phosphate + cis-Vaccenoyl-CoA => Coenzyme A + LPA(18:1(11Z)/0:0); catalysed by Probable glycerol-3-phosphate acyltransferase, mitochondrial (acl-6)
3. LPA(18:1(11Z)/0:0) + cis-Vaccenoyl-CoA => Coenzyme A + PA(18:1(11Z)/18:1(11Z)); catalysed by Putative 1-acyl-sn-glycerol-3-phosphate acyltransferase acl-1 (acl-1)
4. Transport: PA(18:1(11Z)/18:1(11Z)) [Mitochondrial Outer Membrane] => PA(18:1(11Z)/18:1(11Z)) [Mitochondrial Inner Membrane]
5. Cytidine triphosphate + PA(18:1(11Z)/18:1(11Z)) => Pyrophosphate + CDP-DG(18:1(11Z)/18:1(11Z)); catalysed by Phosphatidate cytidylyltransferase (cdgs-1); EC 2.7.7.41
6. CDP-DG(18:1(11Z)/18:1(11Z)) + Glycerol 3-phosphate => Cytidine monophosphate + PGP(18:1(11Z)/18:1(11Z)); catalysed by CDP-diacylglycerol--glycerol-3-phosphate 3-phosphatidyltransferase (pgs-1); EC 2.7.8.5
7. Water + PGP(18:1(11Z)/18:1(11Z)) => Phosphate + PG(18:1(11Z)/18:1(11Z)); catalysed by Uncharacterized protein (F13D11.3)
8. CDP-DG(18:2(9Z,12Z)/20:3(8Z,11Z,14Z)) + PG(18:1(11Z)/18:1(11Z)) => Cytidine monophosphate + CL(18:1(11Z)/18:1(11Z)/18:2(9Z,12Z)/20:3(8Z,11Z,14Z)); catalysed by Probable cardiolipin synthase (CMP-forming) (crls-1)

## Linked pathways
Glycolysis via Dihydroxyacetone phosphate

## References
PMID 22409430, PMID 28978773, PMID 26121959, PMID 7906398, PMID 9851916, PMID 24449268